KBase model GCF_000006785.2: Valine, leucine and isoleucine degradation
Organism: Streptococcus pyogenes M1 GAS
10 reactions and 4 genes.
The model file names no subsystems; reactions are grouped by the subsystem or pathway that their identifiers have in BiGG, VMH, KEGG or MetaCyc, so a group may be only a fragment of its pathway.

reaction | equation | compartment | EC | gene rule | PMID
rxn01575_c0: L-Isoleucine:2-oxoglutarate aminotransferase | 2-Oxoglutarate + L-Isoleucine <-> L-Glutamate + 3MOP | cytosol | 2.6.1.42 | SPy_0911 | -
rxn00903_c0: L-Valine:2-oxoglutarate aminotransferase | 2-Oxoglutarate + L-Valine <-> L-Glutamate + 3-Methyl-2-oxobutanoate | cytosol | 2.6.1.42, 2.6.1.6 | SPy_0911 | -
rxn00806_c0: L-Leucine:2-oxoglutarate aminotransferase | 2-Oxoglutarate + L-Leucine <-> L-Glutamate + 4MOP | cytosol | 2.6.1.42, 2.6.1.6, 2.6.1.67 | SPy_0911 | -
rxn00676_c0: acetyl-CoA:propanoyl-CoA 2-C-acetyltransferase | Acetyl-CoA + Propionyl-CoA <-> CoA + 2-Methylacetoacetyl-CoA | cytosol | 2.3.1.16, 2.3.1.9 | SPy_0140 and SPy_0524 and SPy_1637 | -
rxn02933_c0: (2S,3S)-3-hydroxy-2-methylbutanoyl-CoA:NAD+ oxidoreductase | NADH + H+ + 2-Methylacetoacetyl-CoA -> NAD + 2-methyl-3-hydroxy-butyryl-CoA | cytosol | 1.1.1.178, 1.1.1.35 | - | -
rxn02934_c0: (2S,3S)-3-Hydroxy-2-methylbutanoyl-CoA hydro-liase | 2-methyl-3-hydroxy-butyryl-CoA -> H2O + Tiglyl-CoA | cytosol | 4.2.1.17 | - | -
rxn01504_c0: (S)-3-Hydroxy-3-methylglutaryl-CoA hydro-lyase (trans-3-methylglutaconyl-CoA-forming) | HMG-CoA -> H2O + 3-Methylglutaconyl-CoA | cytosol | 4.2.1.18 | - | -
rxn02889_c0: 3-Methylcrotonoyl-CoA:carbon-dioxide ligase (ADP-forming) | ADP + Phosphate + H+ + 3-Methylglutaconyl-CoA -> ATP + H2CO3 + Dimethylacryloyl-CoA | cytosol | 6.4.1.4 | - | -
rxn00602_c0: (R)-Methylmalonyl-CoA CoA-carbonylmutase | Succinyl-CoA -> L-methylmalonyl-CoA | cytosol | 5.4.99.2 | - | -
rxn01996_c0: Methylmalonyl-CoA epimerase | L-methylmalonyl-CoA -> D-methylmalonyl-CoA | cytosol | 5.1.99.1 | - | -